A KEGG organism pathway
Organism: Bdellovibrio bacteriovorus HD100 (Prokaryotes > Bacteria > Bdellovibrionota > Bdellovibrio)
Derived from the reference map by orthology, which does not show that the pathway is active here.

Reactions:
  Palmitoyl-CoA => Hexadecanoic acid. Palmitoyl-CoA + H2O <=> CoA + Hexadecanoic acid (R01274, EC 3.1.2.2, 3.1.2.-). Catalysed by acyl-CoA thioesterase I: Bd0340.
  Stearoyl-CoA => Oleoyl-CoA. Stearoyl-CoA + 2 Ferrocytochrome b5 + Oxygen + 2 H+ <=> Oleoyl-CoA + 2 Ferricytochrome b5 + 2 H2O (R02222, EC 1.14.19.1). Catalysed by stearoyl-CoA desaturase (Delta-9 desaturase): Bd3068.
  Palmitoyl-CoA => Palmitoleoyl-CoA. Palmitoyl-CoA + 2 Ferrocytochrome b5 + Oxygen + 2 H+ <=> Palmitoleoyl-CoA + 2 Ferricytochrome b5 + 2 H2O (R12173, EC 1.14.19.1). Catalysed by stearoyl-CoA desaturase (Delta-9 desaturase): Bd3068.

The pathway described above: Biosynthesis of unsaturated fatty acids - Bdellovibrio bacteriovorus HD100
KEGG pathway bba01040
Class: Metabolism > Lipid metabolism
